# Cardiolipin Biosynthesis CL(i-14:0/17:0/a-21:0/25:0) (SMP0691088)

Organism: Rattus norvegicus
Category: Metabolite Pathway / Metabolic
Propagated by homology from SMP0237509

## Description
Cardiolipin (CL) is an important component of the inner mitochondrial membrane where it constitutes about 20% of the total lipid composition. It is essential for the optimal function of numerous enzymes that are involved in mitochondrial energy metabolism (Wikipedia). Cardiolipin biosynthesis occurs mainly in the mitochondria, but there also exists an alternative synthesis route for CDP-diacylglycerol that takes place in the endoplasmic reticulum. This second route may supplement this pathway. All membrane-localized enzymes are coloured dark green in the image. First, dihydroxyacetone phosphate (or glycerone phosphate) from glycolysis is used by the cytosolic enzyme glycerol-3-phosphate dehydrogenase [NAD(+)] to synthesize sn-glycerol 3-phosphate. Second, the mitochondrial outer membrane enzyme glycerol-3-phosphate acyltransferase esterifies an acyl-group to the sn-1 position of sn-glycerol 3-phosphate to form 1-acyl-sn-glycerol 3-phosphate (lysophosphatidic acid or LPA). Third, the enzyme 1-acyl-sn-glycerol-3-phosphate acyltransferase converts LPA into phosphatidic acid (PA or 1,2-diacyl-sn-glycerol 3-phosphate) by esterifying an acyl-group to the sn-2 position of the glycerol backbone. PA is then transferred to the inner mitochondrial membrane to continue cardiolipin synthesis. Fourth, magnesium-dependent phosphatidate cytidylyltransferase catalyzes the conversion of PA into CDP-diacylglycerol. Fifth, CDP-diacylglycerol--glycerol-3-phosphate 3-phosphatidyltransferase synthesizes phosphatidylglycerophosphate (PGP). Sixth, phosphatidylglycerophosphatase and protein-tyrosine phosphatase dephosphorylates PGP to form phosphatidylglycerol (PG). Last, cardiolipin synthase catalyzes the synthesis of cardiolipin by transferring a phosphatidyl group from a second CDP-diacylglycerol to PG. It requires a divalent metal cation cofactor.

## References
PMID 15057822, PMID 22673903, PMID 15489334, PMID 15632090